One subsystem of AGORA2 Enterococcus faecium UAA944, a genome-scale metabolic model of Enterococcus faecium UAA944, version 2.01: 9 reactions and 7 genes.

1. Myo-Inositol 1-Phosphatase, EC 3.1.3.25
   H2O + 1D-myo-inositol 1-phosphate(2-) → myo-inositol + phosphate  (cytosol)
   Genes: SKO_RS11235

2. inositol 2 dehydrogenase, EC 1.1.1.18
   myo-inositol + NAD+ → 2-Inosose + H+ + NADH  (cytosol)
   Genes: SKO_RS05720 or SKO_RS05715

3. 2-Inosose dehydratase, EC 4.2.1.44
   2-Inosose → D-2,3-Diketo 4-deoxy-epi-inositol + H2O  (cytosol)
   Genes: SKO_RS05725

4. D-2,3-Diketo 4-deoxy-epi-inositol dehydratase, EC 3.7.1
   D-2,3-Diketo 4-deoxy-epi-inositol + H2O → 2-deoxy-5-keto-D-gluconic acid + H+  (cytosol)
   Genes: SKO_RS05690

5. 5-deoxy-glucuronate isomerase (EC 5.3.1.-), EC 5.3.1.30
   5-Deoxy glucuronic acid ⇌ 2-deoxy-5-keto-D-gluconic acid  (cytosol)
   Genes: SKO_RS05695

6. 2-Deoxy-5-Keto-D-gluconate kinase, EC 2.7.1.92
   ATP + 2-deoxy-5-keto-D-gluconic acid → ADP + 6-phosphonato-5-dehydro-2-deoxy-D-gluconate(3-) + H+  (cytosol)
   Genes: SKO_RS05685 and SKO_RS05695

7. D-2,3-Dikety 4-deoxy-epi-inisitol dehydratase, EC 3.7.1.22
   D-2,3-Diketo 4-deoxy-epi-inositol + H2O → 5-Deoxy glucuronic acid + H+  (cytosol)
   Genes: SKO_RS05690

8. Myo-Inositol 3-Phosphatase, EC 3.1.3.25
   H2O + 1D-myo-inositol 3-phosphate(2-) → myo-inositol + phosphate  (cytosol)
   Genes: SKO_RS11235

9. Myo-Inositol 4-Phosphatase, EC 3.1.3.25
   H2O + 1D-myo-inositol 4-phosphate(2-) → myo-inositol + phosphate  (cytosol)
   Genes: SKO_RS11235

Subsystem: Inositol phosphate metabolism